EMBL GEMs Bacillus thuringiensis YBT 1518: Amino acids and related molecules
Organism: Bacillus thuringiensis YBT 1518
25 reactions and 22 genes.
The model file names no subsystems; reactions are grouped by the subsystem or pathway that their identifiers have in BiGG, VMH, KEGG or MetaCyc, so a group may be only a fragment of its pathway.

reaction | equation | compartment | EC | gene rule | PMID
ACODA_1: Acetylornithine deacetylase | N2-Acetyl-L-ornithine + H2O => Acetate + L Ornithine | cytosol | 3.5.1.14, 3.5.1.16 | WP_001067761.1 | -
ADPDA: N6 acetyl LL 2 6 diaminoheptanedioate amidohydrolase | H2O + N6 Acetyl LL 2 6 diaminopimelate <=> LL-2,6-Diaminoheptanedioate + Acetate | cytosol | - | WP_023522928.1 | -
OCBT_1: Ornithine carbamoyltransferase | Carbamoyl phosphate + L Ornithine <=> L-Citrulline + H+ + Phosphate | cytosol | 2.1.3.3 | WP_023522975.1 | -
ORNTA_1: Ornithine transaminase | 2-Oxoglutarate + L Ornithine => L-Glutamate + L-Glutamate 5-semialdehyde | cytosol | 2.6.1.13 | WP_000616660.1 | -
APTA1i: Acetyl L L diaminopimelate aminotransferase | L-Glutamate + N Acetyl L 2 amino 6 oxopimelate => 2-Oxoglutarate + N6 Acetyl LL 2 6 diaminopimelate | cytosol | - | WP_023522939.1 | -
HSTPTr: Histidinol phosphate transaminase | L-Glutamate + 3-(Imidazol-4-yl)-2-oxopropyl phosphate => 2-Oxoglutarate + H+ + L-Histidinol phosphate | cytosol | 2.6.1.9 | WP_023521504.1 | -
ORNTAC_1: Ornithine transacetylase | N2-Acetyl-L-ornithine + L-Glutamate <=> N-Acetyl-L-glutamate + L Ornithine | cytosol | 2.3.1.35 | WP_080469873.1 | -
APATi: Tetrahydrodipicolinate acetyltransferase | Acetyl-CoA + H2O + 2,3,4,5-Tetrahydrodipicolinate => CoA + N Acetyl L 2 amino 6 oxopimelate | cytosol | 2.3.1.-, 2.3.1.89 | WP_000783241.1 | -
ARGN_1: Arginase | L-Arginine + H2O => Urea + L Ornithine | cytosol | 3.5.3.1 | WP_000711563.1 | -
DHAD3: Dihydroxy acid dehydratase  2 3 dihydroxy 3 methylpentanoate | (R)-2,3-Dihydroxy-3-methylpentanoate => H2O + R 2 Oxo 3 methylpentanoate | cytosol | - | WP_023521658.1 | -
ILEDHr: Isoleucine dehydrogenase | H2O + L-Isoleucine + NAD+ <=> H+ + NADH + Ammonium + R 2 Oxo 3 methylpentanoate | cytosol | 1.4.1.20, 1.4.1.9 | WP_000171355.1 | -
DM1PE: 2 3 diketo 5 methylthiopentyl 1 phosphate enolase | 2,3-diketo-5-methylthio-1-phosphopentane <=> H+ + 2 hydroxy 3 keto 5 methylthiopentenyl 1 phosphate | cytosol | 3.1.3.77, 5.3.2.5 | WP_023522949.1 | -
HKM1PP: 2 hydroxy 3 keto 5 methylthiopentenyl 1 phosphate phophatase | H2O + 2 hydroxy 3 keto 5 methylthiopentenyl 1 phosphate => H+ + Phosphate + 1 2 dihydroxy 3 keto 5 methylthiopentene | cytosol | - | WP_000027178.1 | -
HIBD: 3 hydroxyisobutyrate dehydrogenase | NAD+ + 3-Hydroxy-2-methylpropanoate => H+ + NADH + 2R 2 Methyl 3 oxopropanoate | cytosol | - | - | -
IG3PS_1: Imidazole glycerol 3 phosphate synthase | L-Glutamine + 5-[(5-phospho-1-deoxyribulos-1-ylamino)methylideneamino]-1-(5-phosphoribosyl)imidazole-4-carboxamide => 5-Amino-1-(5-Phospho-D-ribosyl)imidazole-4-carboxamide + D-erythro-1-(Imidazol-4-yl)glycerol 3-phosphate + L-Glutamate + 2 H+ | cytosol | 2.4.2.-, 4.1.3.-, 4.3.2. | WP_023521478.1 | -
IZPN_1: Imidazolonepropionase | H2O + 4-Imidazolone-5-propanoate => N-Formimidoyl-L-glutamate | cytosol | 3.5.2, 3.5.2.7 | WP_023522767.1 | -
FGLU_1: Formimidoylglutamase | H2O + N-Formimidoyl-L-glutamate => L-Glutamate + Formamide | cytosol | 3.5.3.8 | WP_023522766.1 | -
MMSDHir: Methylmalonate semialdehyde dehydrogenase  acylating | CoA + NAD+ + S Methylmalonate semialdehyde => CO2 + NADH + Propanoyl-CoA | cytosol | - | WP_000633344.1 | -
PRAMPC_1: Phosphoribosyl AMP cyclohydrolase | H+ + H2O + 1-(5-Phosphoribosyl)-AMP => 1-(5-Phosphoribosyl)-5-[(5-phosphoribosylamino)methylideneamino]imidazole-4-carboxamide | cytosol | 3.5.4.19 | WP_000803964.1 | -
SALADC2: Sulfinoalanine decarboxylase | L-Cysteate => CO2 + Taurine | cytosol | 4.1.1.15, 4.1.1.29 | - | -
SHSL3: O succinylhomoserine lyase  methanethiol | O-Succinyl-L-homoserine + Methanethiol => H+ + L-Methionine + Succinate | cytosol | 4.2.99.9 | WP_000103889.1 | -
METSR_S2: L methionine S oxide reductase  H2O2 | Hydrogen peroxide + L-Methionine => H2O + L Methionine S oxide | cytosol | - | WP_023521654.1 | -
METSR_S1: L methionine S oxide reductase  trdrd | Reduced thioredoxin + L Methionine S oxide => H2O + L-Methionine + Oxidized thioredoxin | cytosol | 1.8.4.13, 1.8.4.14 | WP_023521654.1 | -
TRPAS1: Tryptophanase  L cysteine | L-Cysteine + H2O => H+ + Hydrogen sulfide + Ammonium + Pyruvate | cytosol | 4.4.1.1, 4.4.1.28, 4.4.1.8 | WP_001201921.1 | -
UNK5: 2 keto 4 methylthiobutyrate transamination | L-Aspartate + 2-keto-4-methylthiobutyrate => L-Methionine + Oxaloacetate | cytosol | - | WP_023522948.1 | -

Genes: WP_001067761.1, WP_023522928.1, WP_000783241.1, WP_023522939.1, WP_000711563.1, WP_023521658.1, WP_023522949.1, WP_023522766.1, WP_000027178.1, WP_023521504.1, WP_023521478.1, WP_000171355.1, WP_023522767.1, WP_023521654.1, WP_000633344.1, WP_023522975.1, WP_000616660.1, WP_080469873.1, WP_000803964.1, WP_000103889.1, WP_001201921.1, WP_023522948.1